Alternate Carbon source in an organism or community that the file does not name
Subsystem of P2_F2 (Mvgnu/glyclact), a genome-scale metabolic model of an organism or community that the file does not name. It holds 3 reactions.
The model file names no subsystems; reactions are grouped by the subsystem or pathway that their identifiers have in BiGG, VMH, KEGG or MetaCyc, so a group may be only a fragment of its pathway.

1. D Galactosamine transport via PEPPyr  periplasm (GALAMPTSpp)
   D Galactosamine C6H13NO5 [periplasm] + Phosphoenolpyruvate [cytosol] -> D Galactosamine 6 phosphate C6H14NO8P [cytosol] + Pyruvate [cytosol]
   MetaNetX MNXR99932

2. N Acetyl D Galactosamine 6 phosphate isomerase (GALAM6PISO), EC 5.3.1.-
   D Galactosamine 6 phosphate C6H14NO8P + H2O -> Ammonium + D-Tagatose 6-phosphate  (cytosol)
   Rhea 47680, 47681; KEGG R08365; MetaNetX MNXR99931

3. Raffinose hydrolase (RAFHpp), EC 3.2.1.26
   H2O + Raffinose -> D-Fructose + Melibiose  (periplasm)
   MetaNetX MNXR143330